AGORA 1.03 Ruminococcus champanellensis 18P13: Thiamine metabolism
Organism: Ruminococcus champanellensis 18P13
7 reactions and 11 genes.

1. 4-amino-5-hydroxymethyl-2-methylpyrimidine synthetase
   5-amino-1-(5-phospho-D-ribosyl)imidazole + H2O => 4-Amino-5-hydroxymethyl-2-methylpyrimidine + glycolaldehyde + 0.5 O2 + phosphate  (cytosol)
   Genes: 213810.4.peg.1312

2. hydroxymethylpyrimidine kinase (ATP), EC 2.7.1.49
   4-Amino-5-hydroxymethyl-2-methylpyrimidine + ATP => 4-Amino-2-methyl-5-phosphomethylpyrimidine + ADP + H+  (cytosol)
   Genes: 213810.4.peg.1317

3. phosphomethylpyrimidine kinase, EC 2.7.4.7
   4-Amino-2-methyl-5-phosphomethylpyrimidine + ATP => 2-Methyl-4-amino-5-hydroxymethylpyrimidine diphosphate + ADP  (cytosol)
   Genes: 213810.4.peg.1317

4. thiamine-phosphate diphosphorylase, EC 2.5.1.3
   2-Methyl-4-amino-5-hydroxymethylpyrimidine diphosphate + 4-Methyl-5-(2-phosphoethyl)-thiazole + H+ => Diphosphate + Thiamin monophosphate  (cytosol)
   Genes: 213810.4.peg.1316

5. hydroxyethylthiazole kinase, EC 2.7.1.50
   4-Methyl-5-(2-hydroxyethyl)-thiazole + ATP => 4-Methyl-5-(2-phosphoethyl)-thiazole + ADP + H+  (cytosol)
   Genes: 213810.4.peg.1315

6. thiazole phosphate synthesis
   ATP + L-cysteine + 1-deoxy-D-xylulose 5-phosphate + L-tyrosine => 4-Hydroxy-benzyl alcohol + 4-Methyl-5-(2-phosphoethyl)-thiazole + L-alanine + AMP + CO2 + H2O + H+ + Diphosphate  (cytosol)
   Genes: (213810.4.peg.1168 and 213810.4.peg.1248 and 213810.4.peg.2288) or (213810.4.peg.1168 and 213810.4.peg.1343 and 213810.4.peg.2288) or (213810.4.peg.1168 and 213810.4.peg.2288 and 213810.4.peg.233) or (213810.4.peg.1168 and 213810.4.peg.2288 and 213810.4.peg.582)

7. Thiamin Pyrophosphokinase (Ec 2.7.6.2)
   ATP + Thiamin => AMP + H+ + Thiamine diphosphate  (cytosol)
   Genes: 213810.4.peg.761